Flavonoid, isoflavonoid, and polyphenol metabolism in Streptococcus agalactiae GB00247
Subsystem of AGORA2 Streptococcus agalactiae GB00247, a genome-scale metabolic model of Streptococcus agalactiae GB00247, version 2.01. It holds 16 reactions and 12 genes.

1. S-Adenosyl-L-methionine:zymosterol C-methyltransferase
   S-Adenosyl-L-methionine + zymosterol ⇌ S-Adenosyl-L-homocysteine + Fecosterol + H+  (cytosol)
   Genes: SAG0321_RS118500 or WP_000158597.1

2. S-Adenosyl-L-methionine: Cycloartenol Methyltransferase
   S-Adenosyl-L-methionine + Cycloartenol ⇌ 24-Methylenecycloartanol + S-Adenosyl-L-homocysteine + H+  (cytosol)
   Genes: SAG0321_RS118500 or WP_000158597.1

3. S-Adenosyl-L-methionine:5,7,4-trihydroxyflavone 4-O-methyltransferase
   S-Adenosyl-L-methionine + Apigenin ⇌ Acacetin + S-Adenosyl-L-homocysteine + H+  (cytosol)
   Genes: SAG0321_RS114640 or WP_000244918.1

4. hydroxycinnamoyl-CoA:anthocyanidin 3,5-diglucoside 5-O-glucoside-6-O-hydroxycinnamoyltransferase
   Caffeoyl-CoA + Pelargonidin 3,5-di-beta-D-glucoside ⇌ CoA + H+ + Pelargonidin 3-glucoside 5-caffeoylglucoside  (cytosol)
   Genes: SAG0321_RS115610

5. hydroxycinnamoyl-CoA:anthocyanidin 3,5-diglucoside 5-O-glucoside-6-O-hydroxycinnamoyltransferase
   Caffeoyl-CoA + Delphinidin 3,5-diglucoside ⇌ CoA + Delphinidin 3-glucoside 5-caffoyl-glucoside + H+  (cytosol)
   Genes: SAG0321_RS115610

6. hydroxycinnamoyl-CoA:anthocyanidin 3,5-diglucoside 5-O-glucoside-6-O-hydroxycinnamoyltransferase
   4-coumaroyl-CoA(4-) + Pelargonidin 3,5-di-beta-D-glucoside ⇌ Pelargonidin 3-O-beta-D-glucoside 5-O-(6-coumaroyl-beta-D-glucoside) + CoA  (cytosol)
   Genes: SAG0321_RS115610

7. hydroxycinnamoyl-CoA:anthocyanidin 3,5-diglucoside 5-O-glucoside-6-O-hydroxycinnamoyltransferase
   4-coumaroyl-CoA(4-) + Delphinidin 3,5-diglucoside ⇌ Delphinidin 3-O-beta-D-glucoside 5-O-(6-coumaroyl-beta-D-glucoside) + CoA  (cytosol)
   Genes: SAG0321_RS115610

8. hydroxycinnamoyl-CoA:anthocyanidin 3,5-diglucoside 5-O-glucoside-6-O-hydroxycinnamoyltransferase
   Caffeoyl-CoA + Cyanin ⇌ Cyanidin 3-glucoside 5-caffeoylglucoside + CoA + H+  (cytosol)
   Genes: SAG0321_RS115610

9. hydroxycinnamoyl-CoA:anthocyanidin 3,5-diglucoside 5-O-glucoside-6-O-hydroxycinnamoyltransferase
   4-coumaroyl-CoA(4-) + Cyanin ⇌ Cyanidin 3-O-beta-D-glucoside 5-O-(6-coumaroyl-beta-D-glucoside) + CoA  (cytosol)
   Genes: SAG0321_RS115610

10. (R)-mandelate:NAD+ 2-oxidoreductase
   NAD+ + (R)-Mandelate ⇌ Benzoylformate + H+ + NADH  (cytosol)
   Genes: SAG0321_RS113525 or WP_000542452.1

11. (R)-(+)-Citronellal:NAD+ Oxidoreductase
   H2O + NAD+ + (R)-(+)-Citronellal ⇌ Citronellate + 2 H+ + NADH  (cytosol)
   Genes: WP_000542452.1 or SAG0321_RS113525

12. (S)-(-)-Citronellal:NAD+ Oxidoreductase
   H2O + NAD+ + (S)-3,7-Dimethyloct-6-enal ⇌ Citronellate + 2 H+ + NADH  (cytosol)
   Genes: WP_000542452.1 or SAG0321_RS113525

13. thiomorpholine-3-carboxylate:NADP+ 5,6-oxidoreductase
   NADP+ + Thiomorpholine 3-carboxylate ⇌ 3,4-Dehydrothiomorpholine-3-carboxylate + H+ + NADPH  (cytosol)
   Genes: QOR44_RS05405 [WP_000766628.1] or QOR44_RS05410 [WP_000673640.1]

14. thiomorpholine-3-carboxylate:NAD+ 5,6-oxidoreductase
   NAD+ + Thiomorpholine 3-carboxylate ⇌ 3,4-Dehydrothiomorpholine-3-carboxylate + H+ + NADH  (cytosol)
   Genes: QOR44_RS05410 [WP_000673640.1] or QOR44_RS05405 [WP_000766628.1]

15. violaxanthin-neoxanthin isomerase (epoxide-opening)
   Violaxanthin ⇌ Neoxanthin  (cytosol)
   Genes: WP_000049271.1 or SAG0321_RS112200 or WP_000675284.1

16. violaxanthin-neoxanthin isomerase (epoxide-opening)
   9-cis-Neoxanthin ⇌ 9-cis-Violaxanthin  (cytosol)
   Genes: WP_000675284.1 or SAG0321_RS112200 or WP_000049271.1